One subsystem of blankName (bioengtaltech/eciYali5-GEM), a genome-scale metabolic model of Yarrowia lipolytica CLIB122: 67 reactions and 28 genes.

1. choline/ethanolaminephosphotransferase
   CDP-ethanolamine [endoplasmic reticulum membrane] + diglyceride [endoplasmic reticulum membrane] + 0.757758 prot_Q6CCA9 [cytoplasm] → CMP [endoplasmic reticulum membrane] + phosphatidylethanolamine [endoplasmic reticulum membrane] + H+_p+1 [endoplasmic reticulum membrane]
   Genes: YALI0C10989g

2. PE diacylglycerol acyltransferase
   phosphatidylethanolamine [endoplasmic reticulum membrane] + diglyceride [endoplasmic reticulum membrane] + 0.513153 prot_Q6C5M4 [cytoplasm] → triglyceride [endoplasmic reticulum membrane] + 1-acylglycerophosphoethanolamine [endoplasmic reticulum membrane]
   Genes: YALI0E16797g

3. phosphatidylethanolamine methyltransferase
   S-adenosyl-L-methionine [endoplasmic reticulum membrane] + phosphatidylethanolamine [endoplasmic reticulum membrane] + 0.273862 prot_Q6C6U9 [cytoplasm] → S-adenosyl-L-homocysteine [endoplasmic reticulum membrane] + phosphatidyl-N-methylethanolamine [endoplasmic reticulum membrane] + H+_p+1 [endoplasmic reticulum membrane]
   Genes: YALI0E06061g

4. phospholipid methyltransferase
   S-adenosyl-L-methionine [endoplasmic reticulum membrane] + phosphatidyl-N-methylethanolamine [endoplasmic reticulum membrane] + 0.199837 prot_Q6C649 [cytoplasm] → S-adenosyl-L-homocysteine [endoplasmic reticulum membrane] + phosphatidyl-N,N-dimethylethanolamine [endoplasmic reticulum membrane] + H+_p+1 [endoplasmic reticulum membrane]
   Genes: YALI0E12441g

5. phospholipid methyltransferase
   S-adenosyl-L-methionine [endoplasmic reticulum membrane] + phosphatidyl-N,N-dimethylethanolamine [endoplasmic reticulum membrane] + 0.199837 prot_Q6C649 [cytoplasm] → S-adenosyl-L-homocysteine [endoplasmic reticulum membrane] + phosphatidylcholine [endoplasmic reticulum membrane] + H+_p+1 [endoplasmic reticulum membrane]
   Genes: YALI0E12441g

6. PC phospholipase B
   H2O [endoplasmic reticulum membrane] + phosphatidylcholine [endoplasmic reticulum membrane] + 0.0222437 prot_Q6CF18 [cytoplasm] → 1-acylglycerophosphocholine [endoplasmic reticulum membrane] + fatty acid [endoplasmic reticulum membrane] + H+_p+1 [endoplasmic reticulum membrane]
   Genes: YALI0B11044g

7. LPC phospholipase B
   H2O [endoplasmic reticulum membrane] + 1-acylglycerophosphocholine [endoplasmic reticulum membrane] + 0.0222437 prot_Q6CF18 [cytoplasm] → sn-glycero-3-phosphocholine [endoplasmic reticulum membrane] + fatty acid [endoplasmic reticulum membrane] + H+_p+1 [endoplasmic reticulum membrane]
   Genes: YALI0B11044g

8. CDP-diacylglycerol synthase
   CTP [endoplasmic reticulum membrane] + H+_p+1 [endoplasmic reticulum membrane] + phosphatidate [endoplasmic reticulum membrane] + 0.119138 prot_Q6C5X0 [cytoplasm] → CDP-diacylglycerol [endoplasmic reticulum membrane] + diphosphate [endoplasmic reticulum membrane]
   Genes: YALI0E14443g

9. CDP-diacylglycerol synthase (reversible)
   CDP-diacylglycerol [endoplasmic reticulum membrane] + diphosphate [endoplasmic reticulum membrane] + 1.56826 prot_Q6C5X0 [cytoplasm] → CTP [endoplasmic reticulum membrane] + H+_p+1 [endoplasmic reticulum membrane] + phosphatidate [endoplasmic reticulum membrane]
   Genes: YALI0E14443g

10. phosphatidylinositol synthase
   myo-inositol [endoplasmic reticulum membrane] + CDP-diacylglycerol [endoplasmic reticulum membrane] + 1.64013 prot_Q6C104 [cytoplasm] → CMP [endoplasmic reticulum membrane] + 1-phosphatidyl-1D-myo-inositol [endoplasmic reticulum membrane] + H+_p+1 [endoplasmic reticulum membrane]
   Genes: YALI0F20328g

11. PS synthase
   L-serine [endoplasmic reticulum membrane] + CDP-diacylglycerol [endoplasmic reticulum membrane] + 0.535436 prot_Q6C9T5 [cytoplasm] → CMP [endoplasmic reticulum membrane] + phosphatidyl-L-serine [endoplasmic reticulum membrane] + H+_p+1 [endoplasmic reticulum membrane]
   Genes: YALI0D08514g

12. cholinephosphotransferase
   CDP-choline [endoplasmic reticulum membrane] + diglyceride [endoplasmic reticulum membrane] + 0.830399 prot_Q6CCA9 [cytoplasm] → CMP [endoplasmic reticulum membrane] + phosphatidylcholine [endoplasmic reticulum membrane] + H+_p+1 [endoplasmic reticulum membrane]
   Genes: YALI0C10989g

13. PC phospholipase B
   H2O [cell envelope] + phosphatidylcholine [cell envelope] + 0.00978312 prot_Q6C5Q6 [cytoplasm] → 1-acylglycerophosphocholine [cell envelope] + fatty acid [cell envelope] + H+_p+1 [cell envelope]
   Genes: YALI0E16060g

14. LPC phospholipase B
   H2O [cell envelope] + 1-acylglycerophosphocholine [cell envelope] + 0.00978312 prot_Q6C5Q6 [cytoplasm] → sn-glycero-3-phosphocholine [cell envelope] + fatty acid [cell envelope] + H+_p+1 [cell envelope]
   Genes: YALI0E16060g

15. LPC phospholipase B
   H2O [cell envelope] + 1-acylglycerophosphocholine [cell envelope] + 0.00884121 prot_Q6C9U9 [cytoplasm] → sn-glycero-3-phosphocholine [cell envelope] + fatty acid [cell envelope] + H+_p+1 [cell envelope]
   Genes: YALI0D08206g

16. LPC phospholipase B
   H2O [cell envelope] + 1-acylglycerophosphocholine [cell envelope] + 0.00857286 prot_B5FVA8 [cytoplasm] → sn-glycero-3-phosphocholine [cell envelope] + fatty acid [cell envelope] + H+_p+1 [cell envelope]
   Genes: YALI0B01771g

17. LPC phospholipase B
   H2O [cell envelope] + 1-acylglycerophosphocholine [cell envelope] + 0.00863066 prot_Q6C4Z3 [cytoplasm] → sn-glycero-3-phosphocholine [cell envelope] + fatty acid [cell envelope] + H+_p+1 [cell envelope]
   Genes: YALI0E22462g

18. PC phospholipase B
   H2O [cell envelope] + phosphatidylcholine [cell envelope] + 0.00884121 prot_Q6C9U9 [cytoplasm] → 1-acylglycerophosphocholine [cell envelope] + fatty acid [cell envelope] + H+_p+1 [cell envelope]
   Genes: YALI0D08206g

19. PC phospholipase B
   H2O [cell envelope] + phosphatidylcholine [cell envelope] + 0.00857286 prot_B5FVA8 [cytoplasm] → 1-acylglycerophosphocholine [cell envelope] + fatty acid [cell envelope] + H+_p+1 [cell envelope]
   Genes: YALI0B01771g

20. PC phospholipase B
   H2O [cell envelope] + phosphatidylcholine [cell envelope] + 0.00863066 prot_Q6C4Z3 [cytoplasm] → 1-acylglycerophosphocholine [cell envelope] + fatty acid [cell envelope] + H+_p+1 [cell envelope]
   Genes: YALI0E22462g

21. PE phospholipase B
   H2O [cell envelope] + phosphatidylethanolamine [cell envelope] + 0.315709 prot_Q6C5Q6 [cytoplasm] → fatty acid [cell envelope] + 1-acylglycerophosphoethanolamine [cell envelope] + H+_p+1 [cell envelope]
   Genes: YALI0E16060g

22. LPE phospholipase B
   H2O [cell envelope] + 1-acylglycerophosphoethanolamine [cell envelope] + 0.00978312 prot_Q6C5Q6 [cytoplasm] → fatty acid [cell envelope] + sn-glycero-3-phosphoethanolamine [cell envelope] + H+_p+1 [cell envelope]
   Genes: YALI0E16060g

23. LPE phospholipase B
   H2O [cell envelope] + 1-acylglycerophosphoethanolamine [cell envelope] + 0.00884121 prot_Q6C9U9 [cytoplasm] → fatty acid [cell envelope] + sn-glycero-3-phosphoethanolamine [cell envelope] + H+_p+1 [cell envelope]
   Genes: YALI0D08206g

24. LPE phospholipase B
   H2O [cell envelope] + 1-acylglycerophosphoethanolamine [cell envelope] + 0.00857286 prot_B5FVA8 [cytoplasm] → fatty acid [cell envelope] + sn-glycero-3-phosphoethanolamine [cell envelope] + H+_p+1 [cell envelope]
   Genes: YALI0B01771g

25. LPE phospholipase B
   H2O [cell envelope] + 1-acylglycerophosphoethanolamine [cell envelope] + 0.00863066 prot_Q6C4Z3 [cytoplasm] → fatty acid [cell envelope] + sn-glycero-3-phosphoethanolamine [cell envelope] + H+_p+1 [cell envelope]
   Genes: YALI0E22462g

26. PE phospholipase B
   H2O [cell envelope] + phosphatidylethanolamine [cell envelope] + 0.0682324 prot_Q6C9U9 [cytoplasm] → fatty acid [cell envelope] + 1-acylglycerophosphoethanolamine [cell envelope] + H+_p+1 [cell envelope]
   Genes: YALI0D08206g

27. PE phospholipase B
   H2O [cell envelope] + phosphatidylethanolamine [cell envelope] + 1.61152 prot_B5FVA8 [cytoplasm] → fatty acid [cell envelope] + 1-acylglycerophosphoethanolamine [cell envelope] + H+_p+1 [cell envelope]
   Genes: YALI0B01771g

28. PE phospholipase B
   H2O [cell envelope] + phosphatidylethanolamine [cell envelope] + 0.0418064 prot_Q6C4Z3 [cytoplasm] → fatty acid [cell envelope] + 1-acylglycerophosphoethanolamine [cell envelope] + H+_p+1 [cell envelope]
   Genes: YALI0E22462g

29. PS phospholipase B
   H2O [cell envelope] + phosphatidyl-L-serine [cell envelope] + 0.00978312 prot_Q6C5Q6 [cytoplasm] → fatty acid [cell envelope] + 1-acylglycerophosphoserine [cell envelope] + H+_p+1 [cell envelope]
   Genes: YALI0E16060g

30. LPS phospholipase B
   H2O [cell envelope] + 1-acylglycerophosphoserine [cell envelope] + 0.00978312 prot_Q6C5Q6 [cytoplasm] → fatty acid [cell envelope] + sn-glycero-3-phosphoserine [cell envelope] + H+_p+1 [cell envelope]
   Genes: YALI0E16060g

31. LPS phospholipase B
   H2O [cell envelope] + 1-acylglycerophosphoserine [cell envelope] + 0.00884121 prot_Q6C9U9 [cytoplasm] → fatty acid [cell envelope] + sn-glycero-3-phosphoserine [cell envelope] + H+_p+1 [cell envelope]
   Genes: YALI0D08206g

32. LPS phospholipase B
   H2O [cell envelope] + 1-acylglycerophosphoserine [cell envelope] + 0.00857286 prot_B5FVA8 [cytoplasm] → fatty acid [cell envelope] + sn-glycero-3-phosphoserine [cell envelope] + H+_p+1 [cell envelope]
   Genes: YALI0B01771g

33. LPS phospholipase B
   H2O [cell envelope] + 1-acylglycerophosphoserine [cell envelope] + 0.00863066 prot_Q6C4Z3 [cytoplasm] → fatty acid [cell envelope] + sn-glycero-3-phosphoserine [cell envelope] + H+_p+1 [cell envelope]
   Genes: YALI0E22462g

34. PS phospholipase B
   H2O [cell envelope] + phosphatidyl-L-serine [cell envelope] + 0.00884121 prot_Q6C9U9 [cytoplasm] → fatty acid [cell envelope] + 1-acylglycerophosphoserine [cell envelope] + H+_p+1 [cell envelope]
   Genes: YALI0D08206g

35. PS phospholipase B
   H2O [cell envelope] + phosphatidyl-L-serine [cell envelope] + 0.00857286 prot_B5FVA8 [cytoplasm] → fatty acid [cell envelope] + 1-acylglycerophosphoserine [cell envelope] + H+_p+1 [cell envelope]
   Genes: YALI0B01771g

36. PS phospholipase B
   H2O [cell envelope] + phosphatidyl-L-serine [cell envelope] + 0.00863066 prot_Q6C4Z3 [cytoplasm] → fatty acid [cell envelope] + 1-acylglycerophosphoserine [cell envelope] + H+_p+1 [cell envelope]
   Genes: YALI0E22462g

37. LPI phospholipase B
   H2O [cell envelope] + 1-acylglycerophosphoinositol [cell envelope] + 0.00978312 prot_Q6C5Q6 [cytoplasm] → 1-(sn-glycero-3-phospho)-1D-myo-inositol [cell envelope] + fatty acid [cell envelope] + H+_p+1 [cell envelope]
   Genes: YALI0E16060g

38. LPI phospholipase B
   H2O [cell envelope] + 1-acylglycerophosphoinositol [cell envelope] + 0.00884121 prot_Q6C9U9 [cytoplasm] → 1-(sn-glycero-3-phospho)-1D-myo-inositol [cell envelope] + fatty acid [cell envelope] + H+_p+1 [cell envelope]
   Genes: YALI0D08206g

39. LPI phospholipase B
   H2O [cell envelope] + 1-acylglycerophosphoinositol [cell envelope] + 0.00857286 prot_B5FVA8 [cytoplasm] → 1-(sn-glycero-3-phospho)-1D-myo-inositol [cell envelope] + fatty acid [cell envelope] + H+_p+1 [cell envelope]
   Genes: YALI0B01771g

40. LPI phospholipase B
   H2O [cell envelope] + 1-acylglycerophosphoinositol [cell envelope] + 0.00863066 prot_Q6C4Z3 [cytoplasm] → 1-(sn-glycero-3-phospho)-1D-myo-inositol [cell envelope] + fatty acid [cell envelope] + H+_p+1 [cell envelope]
   Genes: YALI0E22462g

41. PC phospholipase D
   H2O [cell envelope] + phosphatidylcholine [cell envelope] + 62.3889 prot_Q6C5D8 [cytoplasm] → choline [cell envelope] + phosphatidate [cell envelope] + H+_p+1 [cell envelope]
   Genes: YALI0E18898g

42. ethanolamine kinase
   ATP + ethanolamine + 0.330698 prot_Q6C5L9 → H+_p+1 + ADP + O-phosphoethanolamine  (cytoplasm)
   Genes: YALI0E16907g

43. choline phosphate cytididyltransferase
   H+_p+1 + choline phosphate + CTP + 0.352586 prot_Q6C8N4 → diphosphate + CDP-choline  (cytoplasm)
   Genes: YALI0D18271g

44. glycerol-3-phosphate dehydrogenase (NAD)
   H+_p+1 + NADH + dihydroxyacetone phosphate + 0.0309537 prot_Q9UVF4 → NAD + glycerol 3-phosphate  (cytoplasm)
   Genes: YALI0B02948g

45. phosphoethanolamine cytidyltransferase
   H+_p+1 + CTP + O-phosphoethanolamine + 0.330887 prot_Q6CCV0 → diphosphate + CDP-ethanolamine  (cytoplasm)
   Genes: YALI0C06303g

46. glycerol-3-phosphate/dihydroxyacetone phosphate acyltransferase
   acyl-CoA [endoplasmic reticulum membrane] + dihydroxyacetone phosphate [endoplasmic reticulum membrane] + 9.29631 prot_Q6CDI7 [cytoplasm] → coenzyme A [endoplasmic reticulum membrane] + acylglycerone phosphate [endoplasmic reticulum membrane]
   Genes: YALI0C00209g

47. glycerol-3-phosphate/dihydroxyacetone phosphate acyltransferase
   acyl-CoA [lipid particle] + dihydroxyacetone phosphate [lipid particle] + 9.29631 prot_Q6CDI7 [cytoplasm] → acylglycerone phosphate [lipid particle] + coenzyme A [lipid particle]
   Genes: YALI0C00209g

48. glycerol-3-phosphate/dihydroxyacetone phosphate acyltransferase
   acyl-CoA [endoplasmic reticulum membrane] + glycerol 3-phosphate [endoplasmic reticulum membrane] + 10.9063 prot_Q6CDI7 [cytoplasm] → coenzyme A [endoplasmic reticulum membrane] + 1-acyl-sn-glycerol 3-phosphate [endoplasmic reticulum membrane]
   Genes: YALI0C00209g

49. glycerophosphodiester phosphodiesterase (glycerophosphocholine)
   H2O + sn-glycero-3-phosphocholine + 37.5752 prot_Q6C3R1 → H+_p+1 + choline + glycerol 3-phosphate  (cytoplasm)
   Genes: YALI0E32791g

50. choline kinase
   ATP + choline + 0.271337 prot_Q6C5L9 → H+_p+1 + ADP + choline phosphate  (cytoplasm)
   Genes: YALI0E16907g

51. phosphatidylserine decarboxylase
   H+_p+1 [Golgi membrane] + phosphatidyl-L-serine [Golgi membrane] + 0.100252 prot_Q6CAE7 [cytoplasm] → carbon dioxide [Golgi membrane] + phosphatidylethanolamine [Golgi membrane]
   Genes: YALI0D03480g

52. phosphatidylserine decarboxylase
   H+_p+1 [vacuolar membrane] + phosphatidyl-L-serine [vacuolar membrane] + 0.100252 prot_Q6CAE7 [cytoplasm] → carbon dioxide [vacuolar membrane] + phosphatidylethanolamine [vacuolar membrane]
   Genes: YALI0D03480g

53. phospholipase D
   H2O [cell envelope] + phosphatidylcholine [cell envelope] + 62.3889 prot_Q6C5D8 [cytoplasm] → choline [cell envelope] + phosphatidate [cell envelope] + H+_p+1 [cell envelope]
   Genes: YALI0E18898g

54. cardiolipin synthase
   phosphatidylglycerol [mitochondrial membrane] + CDP-diacylglycerol [mitochondrial membrane] + 63.2912 prot_Q6C0K8 [cytoplasm] → CMP [mitochondrial membrane] + cardiolipin [mitochondrial membrane] + H+_p+1 [mitochondrial membrane]
   Genes: YALI0F23837g

55. CL phospholipase
   H2O [mitochondrial membrane] + cardiolipin [mitochondrial membrane] + 0.000971456 prot_Q6C8Q4 [cytoplasm] → monolysocardiolipin [mitochondrial membrane] + fatty acid [mitochondrial membrane] + H+_p+1 [mitochondrial membrane]
   Genes: YALI0D17842g

56. MLCL:PC acyltransferase
   monolysocardiolipin [mitochondrial membrane] + phosphatidylcholine [mitochondrial membrane] + 0.86101 prot_Q6CBZ7 [cytoplasm] → cardiolipin [mitochondrial membrane] + 1-acylglycerophosphocholine [mitochondrial membrane]
   Genes: YALI0C14036g

57. MLCL:PC acyltransferase (reversible)
   cardiolipin [mitochondrial membrane] + 1-acylglycerophosphocholine [mitochondrial membrane] + 0.86101 prot_Q6CBZ7 [cytoplasm] → monolysocardiolipin [mitochondrial membrane] + phosphatidylcholine [mitochondrial membrane]
   Genes: YALI0C14036g

58. lysoPC acyltransferase, mitochondrial membrane
   1-acylglycerophosphocholine [mitochondrial membrane] + acyl-CoA [mitochondrial membrane] + 0.780944 prot_standard [cytoplasm] → phosphatidylcholine [mitochondrial membrane] + coenzyme A [mitochondrial membrane]

59. lysophosphatidylcholine acyltransferase
   1-acylglycerophosphocholine [mitochondrial membrane] + acyl-CoA [mitochondrial membrane] + 0.780944 prot_standard [cytoplasm] → phosphatidylcholine [mitochondrial membrane] + coenzyme A [mitochondrial membrane]

60. CDP-diacylglycerol synthase
   CTP [mitochondrial membrane] + H+_p+1 [mitochondrial membrane] + phosphatidate [mitochondrial membrane] + 0.119138 prot_Q6C5X0 [cytoplasm] → CDP-diacylglycerol [mitochondrial membrane] + diphosphate [mitochondrial membrane]
   Genes: YALI0E14443g

61. CDP-diacylglycerol synthase (reversible)
   CDP-diacylglycerol [mitochondrial membrane] + diphosphate [mitochondrial membrane] + 1.56826 prot_Q6C5X0 [cytoplasm] → CTP [mitochondrial membrane] + H+_p+1 [mitochondrial membrane] + phosphatidate [mitochondrial membrane]
   Genes: YALI0E14443g

62. phosphatidylserine decarboxylase
   H+_p+1 [mitochondrial membrane] + phosphatidyl-L-serine [mitochondrial membrane] + 0.0475894 prot_Q6C893 [cytoplasm] → carbon dioxide [mitochondrial membrane] + phosphatidylethanolamine [mitochondrial membrane]
   Genes: YALI0D21604g

63. phosphatidylglycerolphosphate synthase
   glycerol 3-phosphate [mitochondrial membrane] + CDP-diacylglycerol [mitochondrial membrane] + 0.219659 prot_Q6C5Y3 [cytoplasm] → CMP [mitochondrial membrane] + 3-(3-sn-phosphatidyl)-sn-glycerol 1-phosphate [mitochondrial membrane] + H+_p+1 [mitochondrial membrane]
   Genes: YALI0E14102g

64. PGP phosphatase
   H2O [mitochondrial membrane] + 3-(3-sn-phosphatidyl)-sn-glycerol 1-phosphate [mitochondrial membrane] + 0.248299 prot_Q6CH12 [cytoplasm] → phosphate [mitochondrial membrane] + phosphatidylglycerol [mitochondrial membrane]
   Genes: YALI0A14157g

65. PG phospholipase C
   H2O [mitochondrial membrane] + phosphatidylglycerol [mitochondrial membrane] + 0.460503 prot_Q6C2F9 [cytoplasm] → glycerol 3-phosphate [mitochondrial membrane] + diglyceride [mitochondrial membrane] + H+_p+1 [mitochondrial membrane]
   Genes: YALI0F08217g

66. glycerol-3-phosphate dehydrogenase (fad)
   FAD [mitochondrion] + glycerol 3-phosphate [mitochondrion] + 0.00695607 prot_Q6CEQ0 [cytoplasm] → dihydroxyacetone phosphate [mitochondrion] + FADH2 [mitochondrion]
   Genes: YALI0B13970g

67. glycerol-3-phosphate dehydrogenase (NAD)
   H+_p+1 [mitochondrion] + NADH [mitochondrion] + dihydroxyacetone phosphate [mitochondrion] + 0.0309537 prot_Q9UVF4 [cytoplasm] → NAD [mitochondrion] + glycerol 3-phosphate [mitochondrion]
   Genes: YALI0B02948g

Subsystem: Glycerophospholipid metabolism